One subsystem of KBase model GCF_000478885.1, a genome-scale metabolic model of Adlercreutzia equolifaciens DSM 19450: 25 reactions and 22 genes.
The model file names no subsystems; reactions are grouped by the subsystem or pathway that their identifiers have in BiGG, VMH, KEGG or MetaCyc, so a group may be only a fragment of its pathway.

reaction | equation | compartment | EC | gene rule | PMID
ATP:CMP phosphotransferase | ATP + CMP + H+ ⇌ ADP + CDP | cytosol | 2.7.4.14, 2.7.4.25 | cmk [AEQU_RS04140] | -
ATP:CDP phosphotransferase | ATP + CDP ⇌ ADP + CTP | cytosol | 2.7.4.6 | ndk [AEQU_RS04445] | -
2'-Deoxyuridine 5'-triphosphate:oxydized-thioredoxin 2'-oxidoreductase | CTP + trdrd → H2O + dCTP + trdox | cytosol | 1.17.4.2 | nrdD [AEQU_RS01640] and AEQU_RS11255 | -
ATP:dCDP phosphotransferase | ATP + dCDP ⇌ ADP + dCTP | cytosol | 2.7.4.6 | ndk [AEQU_RS04445] | -
NADPH:oxidized-thioredoxin oxidoreductase | NADPH + H+ + trdox ⇌ NADP + trdrd | cytosol | 1.6.4.5, 1.8.1.9 | trxB [AEQU_RS05815] | -
2'-Deoxyuridine 5'-triphosphate:oxydized-thioredoxin 2'-oxidoreductase | UTP + trdrd → H2O + dUTP + trdox | cytosol | 1.17.4.2 | nrdD [AEQU_RS01640] and AEQU_RS11255 | -
ATP:dUDP phosphotransferase | ATP + dUDP ⇌ ADP + dUTP | cytosol | 2.7.4.6 | ndk [AEQU_RS04445] | -
dUTP nucleotidohydrolase | H2O + dUTP → PPi + 2 H+ + dUMP | cytosol | 3.6.1.19, 3.6.1.23 | dut [AEQU_RS05350] | -
5,10-methylenetetrahydrofolate,NADPH:dUMP C-methyltransferase | 5-10-Methylenetetrahydrofolate + dUMP + FADH2 → FAD + H+ + Tetrahydrofolate + dTMP | cytosol | 2.1.1.148 | - | -
ATP:dTMP phosphotransferase | ATP + H+ + dTMP ⇌ ADP + dTDP | cytosol | 2.7.4.12, 2.7.4.13, 2.7.4.9 | tmk [AEQU_RS06935] | -
ATP:dTDP phosphotransferase | ATP + dTDP ⇌ ADP + TTP | cytosol | 2.7.4.6 | ndk [AEQU_RS04445] | -
UTP:ammonia ligase(ADP-forming) | ATP + NH3 + UTP ⇌ ADP + Phosphate + CTP + 2 H+ | cytosol | 6.3.4.2 | AEQU_RS07340 | -
ATP:dCMP phosphotransferase | ATP + H+ + dCMP ⇌ ADP + dCDP | cytosol | 2.7.4.14, 2.7.4.25 | cmk [AEQU_RS04140] | -
dCMP aminohydrolase | H2O + H+ + dCMP → NH3 + dUMP | cytosol | 3.5.4.12 | AEQU_RS03720 | -
Orotidine-5'-phosphate:diphosphate phospho-alpha-D-ribosyl-transferase | PRPP + Orotate → PPi + H+ + Orotidylic acid | cytosol | 2.4.2.10 | pyrE [AEQU_RS06885] | -
orotidine-5'-phosphate carboxy-lyase (UMP-forming) | H+ + Orotidylic acid → CO2 + UMP | cytosol | 4.1.1.23 | pyrF [AEQU_RS05580] | -
(S)-Dihydroorotate amidohydrolase | H2O + S-Dihydroorotate ⇌ H+ + N-Carbamoyl-L-aspartate | cytosol | 3.5.2.3 | AEQU_RS05625 | -
ITP:cytidine 5'-phosphotransferase | ITP + Cytidine ⇌ CMP + H+ + IDP | cytosol | 2.7.1.48 | cmk [AEQU_RS04140] | -
hydrogen-carbonate:L-glutamine amido-ligase (ADP-forming, carbamate-phosphorylating) | H2O + 2 ATP + L-Glutamine + H2CO3 → 2 ADP + Phosphate + L-Glutamate + 2 H+ + Carbamoylphosphate | cytosol | 6.3.5.5 | carB [AEQU_RS05595] and carA [AEQU_RS05600] | -
Carbamoyl-phosphate:L-aspartate carbamoyltransferase | L-Aspartate + Carbamoylphosphate → Phosphate + H+ + N-Carbamoyl-L-aspartate | cytosol | 2.1.3.2 | AEQU_RS05630 | -
deoxyuridine:orthophosphate 2-deoxy-D-ribosyltransferase | Phosphate + Deoxyuridine ⇌ Uracil + deoxyribose-1-phosphate | cytosol | 2.4.2.1, 2.4.2.23, 2.4.2.3 | AEQU_RS05765 | -
uracil hydro-lyase (adding D-ribose 5-phosphate;pseudouridine-5'-phosphate-forming) | Uracil + ribose-5-phosphate → H2O + Pseudouridine 5'-phosphate | cytosol | 3.2.-.-, 4.2.1.70 | (truB [AEQU_RS04915] and truA [AEQU_RS03795]) or (AEQU_RS04095 and AEQU_RS05140) | -
UMP:diphosphate phospho-alpha-D-ribosyltransferase | Uracil + PRPP → PPi + H+ + UMP | cytosol | 2.4.2.9 | pyrR [AEQU_RS05635] and upp [AEQU_RS03715] | -
ATP:UDP phosphotransferase | ATP + UDP ⇌ ADP + UTP | cytosol | 2.7.4.6 | ndk [AEQU_RS04445] | -
UTP:L-glutamine amido-ligase (ADP-forming) | H2O + ATP + L-Glutamine + UTP → ADP + Phosphate + L-Glutamate + CTP + 2 H+ | cytosol | 6.3.4.2 | AEQU_RS07340 | -

Genes: cmk, ndk, nrdD, AEQU_RS11255, pyrF, AEQU_RS03720, pyrE, AEQU_RS05625, truB, truA, AEQU_RS04095, AEQU_RS05140, pyrR, upp, AEQU_RS07340, AEQU_RS05630, carB, carA, AEQU_RS05765, dut, tmk, trxB

Subsystem: Pyrimidine metabolism